A KEGG organism pathway
Organism: Bathycoccus prasinos (Eukaryotes > Plants > Green algae > Mamiellophyceae) (part 3 of 3)
Genes are placed on KEGG's reference pathway by orthology. The organism may not use every step.

Further reactions:
2-Phospho-D-glycerate <=> 3-Phospho-D-glycerate (R01518, EC 5.4.2.12). Catalysed by 2,3-bisphosphoglycerate-independent phosphoglycerate mutase: Bathy01g05390.
Ammonia <=> L-Glutamine. L-Glutamine + H2O <=> L-Glutamate + Ammonia (R00256, EC 6.3.5.5). Catalysed by carbamoyl-phosphate synthase large subunit: Bathy01g05430; carbamoyl-phosphate synthase small subunit: Bathy06g00480.
L-Proline <=> (S)-1-Pyrroline-5-carboxylate. L-Proline + NAD+ <=> (S)-1-Pyrroline-5-carboxylate + NADH + H+ (R01248, EC 1.5.1.2). Catalysed by pyrroline-5-carboxylate reductase: Bathy02g05910, Bathy06g00050.
L-Proline <=> (S)-1-Pyrroline-5-carboxylate. L-Proline + NADP+ <=> (S)-1-Pyrroline-5-carboxylate + NADPH + H+ (R01251, EC 1.5.1.2). Catalysed by pyrroline-5-carboxylate reductase: Bathy02g05910, Bathy06g00050.
L-Proline <=> (S)-1-Pyrroline-5-carboxylate. L-Proline + Quinone <=> (S)-1-Pyrroline-5-carboxylate + Hydroquinone (R01253, EC 1.5.5.2). Catalysed by proline dehydrogenase: Bathy17g00980.
ATP + Glycerol <=> ADP + sn-Glycerol 3-phosphate (R00847, EC 2.7.1.30). Catalysed by glycerol kinase: Bathy06g02610.
ADP <=> ATP. ATP + H2O <=> ADP + Orthophosphate (R00086, EC 3.6.1.5). Catalysed by apyrase: Bathy12g03540; apyrase: Bathy03g01520.
Links D-Glyceraldehyde and D-Glycerate. D-Glyceraldehyde + NAD+ + H2O <=> D-Glycerate + NADH + H+ (R01752, EC 1.2.1.3). Catalysed by aldehyde dehydrogenase (NAD+): Bathy01g03690, Bathy02g04820.
Links Triacylglycerol and 1,2-Diacyl-sn-glycerol. Triacylglycerol + H2O <=> 1,2-Diacyl-sn-glycerol + Fatty acid (R02250, EC 3.1.1.3). Catalysed by TAG lipase / steryl ester hydrolase / phospholipase A2 / LPA acyltransferase: Bathy05g03440, Bathy06g03390.
1,2-Diacyl-sn-glycerol <=> Phosphatidate. Phosphatidate + H2O <=> 1,2-Diacyl-sn-glycerol + Orthophosphate (R02239, EC 3.1.3.4). Catalysed by diacylglycerol diphosphate phosphatase / phosphatidate phosphatase: Bathy09g02080.
Phosphatidate <=> CDP-diacylglycerol. CTP + Phosphatidate <=> Diphosphate + CDP-diacylglycerol (R01799, EC 2.7.7.41). Catalysed by phosphatidate cytidylyltransferase: Bathy02g05050, Bathy08g02830.
Phosphatidate <=> 1-Acyl-sn-glycerol 3-phosphate. Phosphatidate + CoA <=> 1-Acyl-sn-glycerol 3-phosphate + Acyl-CoA (R02241, EC 2.3.1.51). Catalysed by 1-acyl-sn-glycerol-3-phosphate acyltransferase: Bathy04g04210; lysophospholipid acyltransferase: Bathy09g01250; TAG lipase / steryl ester hydrolase / phospholipase A2 / LPA acyltransferase: Bathy05g03440, Bathy06g03390.
1,2-Diacyl-sn-glycerol <=> Phosphatidate. ATP + 1,2-Diacyl-sn-glycerol <=> ADP + Phosphatidate (R02240, EC 2.7.1.107). Catalysed by diacylglycerol kinase (ATP): Bathy02g03250, Bathy13g02350.
Links 1,2-Diacyl-sn-glycerol and Triacylglycerol. Phospholipid + 1,2-Diacyl-sn-glycerol <=> Lysophospholipid + Triacylglycerol (R05333, EC 2.3.1.158). Catalysed by phospholipid:diacylglycerol acyltransferase: Bathy10g01290.
Links Triacylglycerol and 1,2-Diacyl-sn-glycerol. Triacylglycerol + CoA <=> 1,2-Diacyl-sn-glycerol + Acyl-CoA (R02251, EC 2.3.1.20). Catalysed by diacylglycerol O-acyltransferase 2, plant: Bathy07g04200; diacylglycerol/phytol O-acyltransferase: Bathy01g05650.
Links 1,2-Diacyl-sn-glycerol and Sulfoquinovosyldiacylglycerol. UDP-6-sulfoquinovose + 1,2-Diacyl-sn-glycerol <=> Sulfoquinovosyldiacylglycerol + UDP (R06867). Catalysed by sulfoquinovosyltransferase: Bathy02g01910.
Phosphatidylcholine <=> (9Z,12Z,15Z)-Octadecatrienoic acid. Phosphatidylcholine + H2O <=> 1-Acyl-sn-glycero-3-phosphocholine + (9Z,12Z,15Z)-Octadecatrienoic acid (R07859, EC 3.1.1.4). Catalysed by TAG lipase / steryl ester hydrolase / phospholipase A2 / LPA acyltransferase: Bathy05g03440, Bathy06g03390.
Phosphatidylserine <=> Phosphatidylethanolamine. Phosphatidylethanolamine + L-Serine <=> Phosphatidylserine + Ethanolamine (R07376, EC 2.7.8.29). Catalysed by phosphatidylserine synthase 2: Bathy13g02220.
ADP <=> ATP. ATP + NDP <=> ADP + Nucleoside triphosphate (R00331, EC 2.7.4.6). Catalysed by nucleoside-diphosphate kinase: Bathy12g03760, Bathy13g00160.
L-Glutamate 5-semialdehyde <=> L-Glutamyl 5-phosphate. L-Glutamate 5-semialdehyde + Orthophosphate + NADP+ <=> L-Glutamyl 5-phosphate + NADPH + H+ (R03313, EC 1.2.1.41). Catalysed by delta-1-pyrroline-5-carboxylate synthetase: Bathy11g02660.
N-Acetyl-L-glutamate 5-semialdehyde <=> N-Acetyl-L-glutamate 5-phosphate. N-Acetyl-L-glutamate 5-semialdehyde + Orthophosphate + NADP+ <=> N-Acetyl-L-glutamate 5-phosphate + NADPH + H+ (R03443, EC 1.2.1.38). Catalysed by N-acetyl-gamma-glutamyl-phosphate reductase: Bathy12g00930.
L-Ornithine <=> Putrescine. L-Ornithine <=> Putrescine + CO2 (R00670, EC 4.1.1.17). Catalysed by ornithine decarboxylase: Bathy08g03340.
N-Methylputrescine <=> 1-Methylpyrrolinium. N-Methylputrescine + Oxygen + H+ <=> 1-Methylpyrrolinium + Hydrogen peroxide + Ammonia (R04027, EC 1.4.3.21). Catalysed by primary-amine oxidase: Bathy06g03420.
S-Adenosylmethioninamine + Putrescine <=> Spermidine. S-Adenosylmethioninamine + Putrescine <=> 5'-Methylthioadenosine + Spermidine (R01920, EC 2.5.1.16). Catalysed by spermidine synthase: Bathy13g02320.
sn-Glycerol 3-phosphate <=> Glycerone phosphate. sn-Glycerol 3-phosphate + NAD+ <=> Glycerone phosphate + NADH + H+ (R00842, EC 1.1.1.8). Catalysed by glycerol-3-phosphate dehydrogenase (NAD+): Bathy01g04140, Bathy08g03310.
sn-Glycerol 3-phosphate <=> Glycerone phosphate. sn-Glycerol 3-phosphate + FAD <=> Glycerone phosphate + FADH2 (R00848, EC 1.1.5.3). Catalysed by glycerol-3-phosphate dehydrogenase: Bathy12g02810.
sn-Glycerol 3-phosphate <=> 1-Acyl-sn-glycerol 3-phosphate. sn-Glycerol 3-phosphate + Acyl-CoA <=> 1-Acyl-sn-glycerol 3-phosphate + CoA (R00851, EC 2.3.1.15). Catalysed by glycerol-3-phosphate O-acyltransferase 3/4: Bathy06g00490.
D-Ribulose 5-phosphate <=> D-Xylulose 5-phosphate (R01529, EC 5.1.3.1). Catalysed by ribulose-phosphate 3-epimerase: Bathy01g06330, Bathy05g01670, Bathy05g01770.
4-Hydroxy-3-polyprenylbenzoate <=> 3,4-Dihydroxy-5-polyprenylbenzoate. 4-Hydroxy-3-polyprenylbenzoate + 2 Reduced [2Fe-2S] ferredoxin + Oxygen + 2 H+ <=> 3,4-Dihydroxy-5-polyprenylbenzoate + 2 Oxidized [2Fe-2S] ferredoxin + H2O (R08770, EC 1.14.15.45). Catalysed by 4-hydroxy-3-polyprenylbenzoate 5-hydroxylase / 2-methoxy-6-polyprenylphenol 4-hydroxylase: Bathy11g00810.
3-Methoxy-4-hydroxy-5-polyprenylbenzoate <=> 2-Polyprenyl-6-methoxyphenol. 3-Methoxy-4-hydroxy-5-polyprenylbenzoate <=> 2-Polyprenyl-6-methoxyphenol + CO2 (R08772, EC 4.1.1.130). Catalysed by 4-hydroxy-3-methoxy-5-polyprenylbenzoate decarboxylase: Bathy14g02740.
2-Polyprenyl-6-methoxyphenol <=> 2-Polyprenyl-6-methoxy-1,4-benzoquinone. 2-Polyprenyl-6-methoxyphenol + Oxygen <=> 2-Polyprenyl-6-methoxy-1,4-benzoquinone + H2O (R08773, EC 1.14.13.-). Catalysed by 4-hydroxy-3-polyprenylbenzoate 5-hydroxylase / 2-methoxy-6-polyprenylphenol 4-hydroxylase: Bathy11g00810.
2-Polyprenyl-6-methoxy-1,4-benzoquinone <=> 2-Polyprenyl-3-methyl-6-methoxy-1,4-benzoquinone. 2-Polyprenyl-6-methoxy-1,4-benzoquinone + S-Adenosyl-L-methionine <=> 2-Polyprenyl-3-methyl-6-methoxy-1,4-benzoquinone + S-Adenosyl-L-homocysteine (R08774). Catalysed by 2-methoxy-6-polyprenyl-1,4-benzoquinol methylase: Bathy01g03670.
D-Fructose 6-phosphate <=> D-Fructose 1,6-bisphosphate. ATP + D-Fructose 6-phosphate <=> ADP + D-Fructose 1,6-bisphosphate (R00756, EC 2.7.1.11). Catalysed by 6-phosphofructokinase 1: Bathy12g00980.
D-Fructose 1,6-bisphosphate <=> Glycerone phosphate + D-Glyceraldehyde 3-phosphate (R01068, EC 4.1.2.13). Catalysed by fructose-bisphosphate aldolase, class I: Bathy06g02350, Bathy08g01580, Bathy08g04070; fructose-bisphosphate aldolase, class II: Bathy11g01440.
D-Glyceraldehyde 3-phosphate <=> Glycerone phosphate (R01015, EC 5.3.1.1). Catalysed by triosephosphate isomerase (TIM): Bathy10g04140, Bathy12g01650.
D-Glyceraldehyde 3-phosphate <=> 3-Phospho-D-glyceroyl phosphate. D-Glyceraldehyde 3-phosphate + Orthophosphate + NAD+ <=> 3-Phospho-D-glyceroyl phosphate + NADH + H+ (R01061, EC 1.2.1.12). Catalysed by glyceraldehyde 3-phosphate dehydrogenase (phosphorylating): Bathy12g01480.
D-Glyceraldehyde 3-phosphate + D-Fructose 6-phosphate <=> D-Erythrose 4-phosphate + D-Xylulose 5-phosphate. D-Fructose 6-phosphate + D-Glyceraldehyde 3-phosphate <=> D-Erythrose 4-phosphate + D-Xylulose 5-phosphate (R01067, EC 2.2.1.1). Catalysed by transketolase: Bathy17g02080.
D-Glyceraldehyde 3-phosphate + Sedoheptulose 7-phosphate <=> D-Xylulose 5-phosphate + D-Ribose 5-phosphate. Sedoheptulose 7-phosphate + D-Glyceraldehyde 3-phosphate <=> D-Ribose 5-phosphate + D-Xylulose 5-phosphate (R01641, EC 2.2.1.1). Catalysed by transketolase: Bathy17g02080.
D-Ribose 5-phosphate <=> 5-Phospho-alpha-D-ribose 1-diphosphate. ATP + D-Ribose 5-phosphate <=> AMP + 5-Phospho-alpha-D-ribose 1-diphosphate (R01049, EC 2.7.6.1). Catalysed by ribose-phosphate pyrophosphokinase: Bathy11g03560.
D-Ribose 5-phosphate <=> D-Ribulose 5-phosphate (R01056, EC 5.3.1.6). Catalysed by ribose 5-phosphate isomerase A: Bathy03g04860.
D-Glyceraldehyde 3-phosphate + Sedoheptulose 7-phosphate <=> D-Erythrose 4-phosphate + D-Fructose 6-phosphate. Sedoheptulose 7-phosphate + D-Glyceraldehyde 3-phosphate <=> D-Erythrose 4-phosphate + D-Fructose 6-phosphate (R08575, EC 2.2.1.2). Catalysed by transaldolase: Bathy12g00360.
D-Fructose 6-phosphate <=> D-Fructose 1,6-bisphosphate. D-Fructose 1,6-bisphosphate + H2O <=> D-Fructose 6-phosphate + Orthophosphate (R00762, EC 3.1.3.11). Catalysed by fructose-1,6-bisphosphatase I: Bathy10g04130, Bathy12g03440, Bathy14g00390.
2-Oxoadipate <=> Glutaryl-CoA. 2-Oxoadipate + CoA + NAD+ <=> Glutaryl-CoA + CO2 + NADH + H+ (R01933, EC 1.2.1.-). Catalysed by dihydrolipoyl dehydrogenase: Bathy08g04450, Bathy13g00630; 2-oxoglutarate dehydrogenase E2 component (dihydrolipoamide succinyltransferase): Bathy14g01310.
Indole <=> L-Tryptophan. L-Serine + Indole <=> L-Tryptophan + H2O (R00674, EC 4.2.1.20). Catalysed by tryptophan synthase alpha chain: Bathy18g00920; tryptophan synthase beta chain: Bathy04g04240.
S-Adenosyl-L-methionine <=> S-Adenosylmethioninamine. S-Adenosyl-L-methionine + H+ <=> S-Adenosylmethioninamine + CO2 (R00178, EC 4.1.1.50). Catalysed by S-adenosylmethionine decarboxylase: Bathy02g05490.
(S)-Malate <=> Fumarate. (S)-Malate <=> Fumarate + H2O (R01082, EC 4.2.1.2). Catalysed by fumarate hydratase, class I: Bathy03g01420; fumarate hydratase, class II: Bathy11g01320.
D-Glucose 1-phosphate <=> alpha-D-Glucose 6-phosphate (R00959, EC 5.4.2.2). Catalysed by phosphoglucomutase: Bathy08g00430.
alpha-D-Glucose 6-phosphate <=> beta-D-Glucose 6-phosphate (R02739, EC 5.1.3.15, 5.3.1.9). Catalysed by glucose-6-phosphate 1-epimerase: Bathy02g04210, Bathy12g00770, Bathy14g01190, Bathy15g01330; glucose-6-phosphate isomerase: Bathy13g00670.
beta-D-Glucose 6-phosphate <=> D-Glucono-1,5-lactone 6-phosphate. beta-D-Glucose 6-phosphate + NADP+ <=> D-Glucono-1,5-lactone 6-phosphate + NADPH + H+ (R02736, EC 1.1.1.363, 1.1.1.49). Catalysed by glucose-6-phosphate 1-dehydrogenase: Bathy02g03340, Bathy03g05370, Bathy16g00250.
D-Glucono-1,5-lactone 6-phosphate <=> 6-Phospho-D-gluconate. D-Glucono-1,5-lactone 6-phosphate + H2O <=> 6-Phospho-D-gluconate (R02035, EC 3.1.1.31). Catalysed by 6-phosphogluconolactonase: Bathy06g00680, Bathy16g01230.
6-Phospho-D-gluconate <=> D-Ribulose 5-phosphate. 6-Phospho-D-gluconate + NADP+ <=> D-Ribulose 5-phosphate + CO2 + NADPH + H+ (R01528, EC 1.1.1.44). Catalysed by 6-phosphogluconate dehydrogenase: Bathy04g03370, Bathy18g00880.
6-Phospho-D-gluconate <=> D-Ribulose 5-phosphate. 6-Phospho-D-gluconate + NAD+ <=> D-Ribulose 5-phosphate + CO2 + NADH + H+ (R10221, EC 1.1.1.343). Catalysed by 6-phosphogluconate dehydrogenase: Bathy04g03370, Bathy18g00880.
beta-D-Glucose 6-phosphate <=> D-Glucono-1,5-lactone 6-phosphate. beta-D-Glucose 6-phosphate + NAD+ <=> D-Glucono-1,5-lactone 6-phosphate + NADH + H+ (R10907, EC 1.1.1.363). Catalysed by glucose-6-phosphate 1-dehydrogenase: Bathy02g03340, Bathy03g05370, Bathy16g00250.
alpha-D-Glucose 6-phosphate <=> beta-D-Fructose 6-phosphate (R02740, EC 5.3.1.9). Catalysed by glucose-6-phosphate isomerase: Bathy13g00670.
alpha-D-Glucose 6-phosphate <=> D-Fructose 6-phosphate (R13199, EC 5.3.1.9). Catalysed by glucose-6-phosphate isomerase: Bathy13g00670.
D-Glucose 1-phosphate <=> D-Glucose 6-phosphate (R08639, EC 5.4.2.2). Catalysed by phosphoglucomutase: Bathy08g00430.
D-Glucose 6-phosphate <=> D-Fructose 6-phosphate (R00771, EC 5.3.1.9). Catalysed by glucose-6-phosphate isomerase: Bathy13g00670.
D-Glucose 6-phosphate <=> 1D-myo-Inositol 3-phosphate (R07324, EC 5.5.1.4). Catalysed by myo-inositol-1-phosphate synthase: Bathy14g01910.
1D-myo-Inositol 3-phosphate <=> myo-Inositol. 1D-myo-Inositol 3-phosphate + H2O <=> myo-Inositol + Orthophosphate (R01187, EC 3.1.3.25). Catalysed by myo-inositol-1(or 4)-monophosphatase: Bathy02g00790; inositol-phosphate phosphatase / L-galactose 1-phosphate phosphatase: Bathy03g05420; inositol-phosphate phosphatase / L-galactose 1-phosphate phosphatase / histidinol-phosphatase: Bathy03g03320.
Starch <=> D-Glucose 1-phosphate. Starch + Orthophosphate <=> Amylose + D-Glucose 1-phosphate (R02111, EC 2.4.1.1). Catalysed by glycogen phosphorylase: Bathy13g02560, Bathy18g01360; 4-alpha-glucanotransferase: Bathy13g00790, Bathy14g02920.
Starch <=> Maltose + Dextrin. Starch <=> Dextrin + Maltose (R02112, EC 3.2.1.1, 3.2.1.2). Catalysed by alpha-amylase: Bathy02g03490, Bathy07g04740, Bathy11g00510; beta-amylase: Bathy02g00060, Bathy09g01350, Bathy09g03330.
Maltodextrin <=> Maltose. Maltodextrin + H2O <=> Maltose (R11262, EC 3.2.1.1, 3.2.1.2). Catalysed by alpha-amylase: Bathy02g03490, Bathy07g04740, Bathy11g00510; beta-amylase: Bathy02g00060, Bathy09g01350, Bathy09g03330.
O-Succinyl-L-homoserine <=> Succinate + L-Cystathionine. O-Succinyl-L-homoserine + L-Cysteine <=> L-Cystathionine + Succinate (R03260, EC 2.5.1.48). Catalysed by cystathionine gamma-synthase: Bathy10g03490.
Succinate <=> Succinyl-CoA. GTP + Succinate + CoA <=> GDP + Orthophosphate + Succinyl-CoA (R00432, EC 6.2.1.4). Catalysed by succinyl-CoA synthetase alpha subunit: Bathy07g00220; succinyl-CoA synthetase beta subunit: Bathy08g04020.
Succinate <=> Succinyl-CoA. ITP + Succinate + CoA <=> IDP + Orthophosphate + Succinyl-CoA (R00727, EC 6.2.1.4). Catalysed by succinyl-CoA synthetase alpha subunit: Bathy07g00220; succinyl-CoA synthetase beta subunit: Bathy08g04020.
Succinate <=> Fumarate. Quinone + Succinate <=> Hydroquinone + Fumarate (R02164, EC 1.3.5.1). Catalysed by succinate dehydrogenase (ubiquinone) flavoprotein subunit: Bathy04g04740; succinate dehydrogenase (ubiquinone) iron-sulfur subunit: Bathy02g02470; succinate dehydrogenase (ubiquinone) cytochrome b560 subunit: Bathy12g02970.
O-Phospho-L-homoserine <=> L-Cystathionine. O-Phospho-L-homoserine + L-Cysteine <=> L-Cystathionine + Orthophosphate (R13363, EC 2.5.1.160). Catalysed by plant cystathionine gamma-synthase: Bathy10g03490.
L-Threonine <=> Glycine. L-Threonine <=> Glycine + Acetaldehyde (R00751, EC 4.1.2.48). Catalysed by threonine aldolase: Bathy01g07220.
L-Threonine <=> 2-Oxobutanoate. L-Threonine <=> 2-Oxobutanoate + Ammonia (R00996, EC 4.3.1.19). Catalysed by threonine dehydratase: Bathy03g00160, Bathy07g03260; L-serine/L-threonine ammonia-lyase: Bathy03g02060.
Geranyl diphosphate <=> all-trans-Nonaprenyl diphosphate. Geranyl diphosphate + 7 Isopentenyl diphosphate <=> all-trans-Nonaprenyl diphosphate + 7 Diphosphate (R09250, EC 2.5.1.84). Catalysed by all-trans-nonaprenyl-diphosphate synthase: Bathy06g03500.
Links Echinenone and 3'-Hydroxyechinenone. Echinenone + 2 Reduced ferredoxin + H+ + Oxygen <=> 3'-Hydroxyechinenone + 2 Oxidized ferredoxin + H2O (R07561, EC 1.14.15.24). Catalysed by beta-carotene 3-hydroxylase: Bathy11g02040.
Links 3'-Hydroxyechinenone and Adonixanthin. 3'-Hydroxyechinenone + 2 Reduced ferredoxin + H+ + Oxygen <=> Adonixanthin + 2 Oxidized ferredoxin + H2O (R07569, EC 1.14.15.24). Catalysed by beta-carotene 3-hydroxylase: Bathy11g02040.
Echinenone <=> 3-Hydroxyechinenone. Echinenone + 2 Reduced ferredoxin + H+ + Oxygen <=> 3-Hydroxyechinenone + 2 Oxidized ferredoxin + H2O (R07562, EC 1.14.15.24). Catalysed by beta-carotene 3-hydroxylase: Bathy11g02040.
3-Hydroxyechinenone <=> Adonixanthin. 3-Hydroxyechinenone + 2 Reduced ferredoxin + H+ + Oxygen <=> Adonixanthin + 2 Oxidized ferredoxin + H2O (R07570, EC 1.14.15.24). Catalysed by beta-carotene 3-hydroxylase: Bathy11g02040.
Fe-coproporphyrin III <=> Coproporphyrin III. Fe-coproporphyrin III + 2 H+ <=> Coproporphyrin III + Fe2+ (R11329, EC 4.99.1.9). Catalysed by protoporphyrin/coproporphyrin ferrochelatase: Bathy13g01310.
Aminofructose 6-phosphate <=> Iminoerythrose 4-phosphate. Aminofructose 6-phosphate + D-Ribose 5-phosphate <=> Iminoerythrose 4-phosphate + Sedoheptulose 7-phosphate (R06590, EC 2.2.1.1). Catalysed by transketolase: Bathy17g02080.
Cadaverine <=> 5-Aminopentanal. Cadaverine + H2O + Oxygen <=> 5-Aminopentanal + Ammonia + Hydrogen peroxide (R06740, EC 1.4.3.21). Catalysed by primary-amine oxidase: Bathy06g03420.
AMP <=> ADP. ADP + H2O <=> AMP + Orthophosphate (R00122, EC 3.6.1.5). Catalysed by apyrase: Bathy12g03540; apyrase: Bathy03g01520.
AMP <=> ADP. ATP + AMP <=> 2 ADP (R00127, EC 2.7.4.3). Catalysed by adenylate kinase: Bathy03g00660, Bathy04g00100, Bathy04g03910, Bathy10g02200; adenylate kinase: Bathy07g00300.
AMP <=> IMP. AMP + H2O <=> IMP + Ammonia (R00181, EC 3.5.4.6). Catalysed by AMP deaminase: Bathy02g00030.
IMP <=> 1-(5'-Phosphoribosyl)-5-formamido-4-imidazolecarboxamide. IMP + H2O <=> 1-(5'-Phosphoribosyl)-5-formamido-4-imidazolecarboxamide (R01127, EC 3.5.4.10). Catalysed by phosphoribosylaminoimidazolecarboxamide formyltransferase / IMP cyclohydrolase: Bathy15g02490.
IMP <=> Xanthosine 5'-phosphate. IMP + NAD+ + H2O <=> Xanthosine 5'-phosphate + NADH + H+ (R01130, EC 1.1.1.205). Catalysed by IMP dehydrogenase: Bathy14g02940.
Xanthosine 5'-phosphate <=> Xanthine. Xanthosine 5'-phosphate + Diphosphate <=> Xanthine + 5-Phospho-alpha-D-ribose 1-diphosphate (R02142, EC 2.4.2.8). Catalysed by hypoxanthine phosphoribosyltransferase: Bathy08g03600.
Xanthosine 5'-phosphate <=> Xanthosine. Xanthosine 5'-phosphate + H2O <=> Xanthosine + Orthophosphate (R02719, EC 3.1.3.5). Catalysed by 5'/3'-nucleotidase: Bathy02g00050.
Sulfate <=> Adenylyl sulfate. ATP + Sulfate <=> Diphosphate + Adenylyl sulfate (R00529, EC 2.7.7.4). Catalysed by sulfate adenylyltransferase: Bathy11g00480.
N-Acetylornithine <=> L-Ornithine. N-Acetylornithine + H2O <=> Acetate + L-Ornithine (R00669, EC 3.5.1.16). Catalysed by acetylornithine deacetylase: Bathy03g01940.
Ethanol <=> Acetaldehyde. Ethanol + NADP+ <=> Acetaldehyde + NADPH + H+ (R00746, EC 1.1.1.2). Catalysed by alcohol dehydrogenase (NADP+): Bathy01g00460, Bathy01g06750, Bathy06g04860, Bathy11g02060.
Ethanol <=> Acetaldehyde. Ethanol + NAD+ <=> Acetaldehyde + NADH + H+ (R00754, EC 1.1.1.1). Catalysed by S-(hydroxymethyl)glutathione dehydrogenase / alcohol dehydrogenase: Bathy02g01760.
L-Leucine <=> 4-Methyl-2-oxopentanoate. L-Leucine + 2-Oxoglutarate <=> 4-Methyl-2-oxopentanoate + L-Glutamate (R01090, EC 2.6.1.42). Catalysed by branched-chain amino acid aminotransferase: Bathy01g05190, Bathy08g04380.
Butanoyl-CoA <=> Crotonoyl-CoA. Butanoyl-CoA + FAD <=> FADH2 + Crotonoyl-CoA (R01175, EC 1.3.3.6, 1.3.8.7). Catalysed by acyl-CoA oxidase: Bathy01g02720, Bathy02g05180, Bathy07g02510; acyl-CoA dehydrogenase: Bathy01g00240.
alpha-D-Glucose <=> beta-D-Glucose (R01602, EC 5.1.3.3). Catalysed by aldose 1-epimerase: Bathy12g02480.
(S)-3-Hydroxybutanoyl-CoA <=> Acetoacetyl-CoA. (S)-3-Hydroxybutanoyl-CoA + NAD+ <=> Acetoacetyl-CoA + NADH + H+ (R01975, EC 1.1.1.35). Catalysed by enoyl-CoA hydratase/3-hydroxyacyl-CoA dehydrogenase: Bathy07g02240.
N-Acetylornithine <=> N-Acetyl-L-glutamate 5-semialdehyde. N-Acetylornithine + 2-Oxoglutarate <=> N-Acetyl-L-glutamate 5-semialdehyde + L-Glutamate (R02283, EC 2.6.1.11). Catalysed by acetylornithine aminotransferase: Bathy12g03110.
Long-chain acyl-CoA <=> Wax ester (R09474, EC 2.3.1.20). Catalysed by diacylglycerol/phytol O-acyltransferase: Bathy01g05650.
Tropine <=> Tropinone. Tropine + NADP+ <=> Tropinone + NADPH + H+ (R02832, EC 1.1.1.206). Catalysed by tropinone reductase I: Bathy09g03550.
(S)-3-Hydroxybutanoyl-CoA <=> Crotonoyl-CoA. (S)-3-Hydroxybutanoyl-CoA <=> Crotonoyl-CoA + H2O (R03026, EC 4.2.1.17). Catalysed by enoyl-CoA hydratase/3-hydroxyacyl-CoA dehydrogenase: Bathy07g02240.
(S)-2-Methylbutanoyl-CoA <=> 2-Methylbut-2-enoyl-CoA. (S)-2-Methylbutanoyl-CoA + Acceptor <=> 2-Methylbut-2-enoyl-CoA + Reduced acceptor (R03172, EC 1.3.8.7). Catalysed by acyl-CoA dehydrogenase: Bathy01g00240.
5-Phosphoribosylamine <=> 5'-Phosphoribosylglycinamide. ATP + 5-Phosphoribosylamine + Glycine <=> ADP + Orthophosphate + 5'-Phosphoribosylglycinamide (R04144, EC 6.3.4.13). Catalysed by phosphoribosylamine---glycine ligase: Bathy07g03490.
5'-Phosphoribosylglycinamide <=> 5'-Phosphoribosyl-N-formylglycinamide. 10-Formyltetrahydrofolate + 5'-Phosphoribosylglycinamide <=> Tetrahydrofolate + 5'-Phosphoribosyl-N-formylglycinamide (R04325, EC 2.1.2.2). Catalysed by phosphoribosylglycinamide formyltransferase: Bathy05g03210.
5'-Phosphoribosyl-N-formylglycinamide <=> 2-(Formamido)-N1-(5'-phosphoribosyl)acetamidine. ATP + 5'-Phosphoribosyl-N-formylglycinamide + L-Glutamine + H2O <=> ADP + Orthophosphate + 2-(Formamido)-N1-(5'-phosphoribosyl)acetamidine + L-Glutamate (R04463, EC 6.3.5.3). Catalysed by phosphoribosylformylglycinamidine synthase: Bathy05g04200.
1-(5-Phospho-D-ribosyl)-5-amino-4-imidazolecarboxylate <=> Aminoimidazole ribotide. 1-(5-Phospho-D-ribosyl)-5-amino-4-imidazolecarboxylate <=> Aminoimidazole ribotide + CO2 (R04209, EC 4.1.1.21). Catalysed by phosphoribosylaminoimidazole carboxylase: Bathy10g03620.
1-(5'-Phosphoribosyl)-5-amino-4-imidazolecarboxamide <=> 1-(5'-Phosphoribosyl)-5-formamido-4-imidazolecarboxamide. 10-Formyltetrahydrofolate + 1-(5'-Phosphoribosyl)-5-amino-4-imidazolecarboxamide <=> Tetrahydrofolate + 1-(5'-Phosphoribosyl)-5-formamido-4-imidazolecarboxamide (R04560, EC 2.1.2.3). Catalysed by phosphoribosylaminoimidazolecarboxamide formyltransferase / IMP cyclohydrolase: Bathy15g02490.
Divinyl chlorophyllide a <=> Chlorophyllide. Divinyl chlorophyllide a + NADPH + H+ <=> Chlorophyllide + NADP+ (R06272, EC 1.3.1.75). Catalysed by divinyl chlorophyllide a 8-vinyl-reductase: Bathy02g01050.
Chlorophyllide <=> Protochlorophyllide. Chlorophyllide + NADP+ <=> Protochlorophyllide + NADPH + H+ (R03845, EC 1.3.1.33). Catalysed by protochlorophyllide reductase: Bathy02g03930, Bathy03g00310.
Protochlorophyllide <=> Divinylprotochlorophyllide. Divinylprotochlorophyllide + NADPH + H+ <=> Protochlorophyllide + NADP+ (R06896, EC 1.3.1.75). Catalysed by divinyl chlorophyllide a 8-vinyl-reductase: Bathy02g01050.
Chlorophyll a <=> Pheophytin a. Chlorophyll a + 2 H+ <=> Pheophytin a + Magnesium cation (R08584, EC 4.99.1.10). Catalysed by magnesium dechelatase: Bathy17g02020.
Chlorophyllide <=> Chlorophyll a. Chlorophyllide + Phytyl diphosphate <=> Chlorophyll a + Diphosphate (R06284, EC 2.5.1.62). Catalysed by chlorophyll/bacteriochlorophyll a synthase: Bathy04g01050.
Chlorophyllide <=> 7(1)-Hydroxychlorophyllide a. Chlorophyllide + Oxygen + NADPH + H+ <=> 7(1)-Hydroxychlorophyllide a + H2O + NADP+ (R08203, EC 1.14.13.122). Catalysed by chlorophyllide a oxygenase: Bathy02g03200, Bathy07g03400.
7(1)-Hydroxychlorophyllide a <=> Chlorophyllide b. 7(1)-Hydroxychlorophyllide a + Oxygen + NADPH + H+ <=> Chlorophyllide b + 2 H2O + NADP+ (R08204, EC 1.14.13.122). Catalysed by chlorophyllide a oxygenase: Bathy02g03200, Bathy07g03400.
Chlorophyllide b <=> Chlorophyll b. Chlorophyllide b + Phytyl diphosphate <=> Chlorophyll b + Diphosphate (R09067, EC 2.5.1.62). Catalysed by chlorophyll/bacteriochlorophyll a synthase: Bathy04g01050.
Chlorophyll b <=> 7(1)-Hydroxychlorophyll a. 7(1)-Hydroxychlorophyll a + NAD+ <=> Chlorophyll b + NADH + H+ (R09069, EC 1.1.1.294). Catalysed by chlorophyll(ide) b reductase: Bathy08g01370.
Chlorophyll b <=> 7(1)-Hydroxychlorophyll a. 7(1)-Hydroxychlorophyll a + NADP+ <=> Chlorophyll b + NADPH + H+ (R09070, EC 1.1.1.294). Catalysed by chlorophyll(ide) b reductase: Bathy08g01370.
7(1)-Hydroxychlorophyllide a <=> Chlorophyllide b. 7(1)-Hydroxychlorophyllide a + NAD+ <=> Chlorophyllide b + NADH + H+ (R08914, EC 1.1.1.294). Catalysed by chlorophyll(ide) b reductase: Bathy08g01370.
7(1)-Hydroxychlorophyllide a <=> Chlorophyllide b. 7(1)-Hydroxychlorophyllide a + NADP+ <=> Chlorophyllide b + NADPH + H+ (R08915, EC 1.1.1.294). Catalysed by chlorophyll(ide) b reductase: Bathy08g01370.
Chlorophyllide <=> Pheophorbide a. Chlorophyllide + 2 H+ <=> Pheophorbide a + Magnesium cation (R09033, EC 4.99.1.10). Catalysed by magnesium dechelatase: Bathy17g02020.
Bacteriochlorophyllide a <=> Geranylgeranyl bacteriochlorophyllide a. Geranylgeranyl diphosphate + Bacteriochlorophyllide a <=> Geranylgeranyl bacteriochlorophyllide a + Diphosphate (R11514, EC 2.5.1.133). Catalysed by chlorophyll/bacteriochlorophyll a synthase: Bathy04g01050.
Divinyl chlorophyllide a <=> Divinylprotochlorophyllide. Divinyl chlorophyllide a + NADP+ <=> Divinylprotochlorophyllide + NADPH + H+ (R06286, EC 1.3.1.33). Catalysed by protochlorophyllide reductase: Bathy02g03930, Bathy03g00310.
Lathosterol <=> 7-Dehydrocholesterol. Lathosterol + 2 Ferrocytochrome b5 + Oxygen + 2 H+ <=> 7-Dehydrocholesterol + 2 Ferricytochrome b5 + 2 H2O (R07215, EC 1.14.19.20). Catalysed by Delta7-sterol 5-desaturase: Bathy03g00990.
1,7-Dimethylxanthine <=> 1,7-Dimethyluric acid. 1,7-Dimethylxanthine + Oxygen + H2O <=> 1,7-Dimethyluric acid + Hydrogen peroxide (R07977, EC 1.17.3.2). Catalysed by xanthine dehydrogenase/oxidase: Bathy11g02970.
Long-chain aldehyde <=> Alkane. Long-chain aldehyde <=> Alkane + CO (R09466, EC 4.1.99.5). Catalysed by aldehyde decarbonylase: Bathy13g02750.
Very-long-chain (3R)-3-hydroxyacyl-CoA <=> Very-long-chain trans-2,3-dehydroacyl-CoA. Very-long-chain (3R)-3-hydroxyacyl-CoA <=> Very-long-chain trans-2,3-dehydroacyl-CoA + H2O (R10827, EC 4.2.1.134). Catalysed by very-long-chain (3R)-3-hydroxyacyl-CoA dehydratase: Bathy03g04510, Bathy04g02110.
Very-long-chain trans-2,3-dehydroacyl-CoA <=> Very-long-chain acyl-CoA. Very-long-chain acyl-CoA + NADP+ <=> Very-long-chain trans-2,3-dehydroacyl-CoA + NADPH + H+ (R10828, EC 1.3.1.93). Catalysed by very-long-chain enoyl-CoA reductase: Bathy07g01910.
Bacteriochlorophyll a <=> Geranylgeranyl bacteriochlorophyllide a. Bacteriochlorophyll a + 3 NADP+ <=> Geranylgeranyl bacteriochlorophyllide a + 3 NADPH + 3 H+ (R11226, EC 1.3.1.111). Catalysed by geranylgeranyl diphosphate/geranylgeranyl-bacteriochlorophyllide a reductase: Bathy14g02760.
UDP-glucose <=> D-Glucose 1-phosphate. UTP + D-Glucose 1-phosphate <=> Diphosphate + UDP-glucose (R00289, EC 2.7.7.64). Catalysed by UDP-sugar pyrophosphorylase: Bathy17g01210.
UDP-glucose <=> Amylose. UDP-glucose + Amylose <=> UDP + Amylose (R00292, EC 2.4.1.242). Catalysed by granule-bound starch synthase: Bathy05g03190.
D-Fructose <=> D-Fructose 6-phosphate. ATP + D-Fructose <=> ADP + D-Fructose 6-phosphate (R00760, EC 2.7.1.4). Catalysed by fructokinase: Bathy04g03450.
UDP-glucose <=> alpha,alpha'-Trehalose 6-phosphate. UDP-glucose + alpha-D-Glucose 6-phosphate <=> UDP + alpha,alpha'-Trehalose 6-phosphate (R02737, EC 2.4.1.15). Catalysed by trehalose 6-phosphate synthase/phosphatase: Bathy01g02420, Bathy07g02380.
alpha,alpha'-Trehalose 6-phosphate <=> alpha,alpha-Trehalose. alpha,alpha'-Trehalose 6-phosphate + H2O <=> alpha,alpha-Trehalose + Orthophosphate (R02778, EC 3.1.3.12). Catalysed by trehalose 6-phosphate phosphatase: Bathy04g04820; trehalose 6-phosphate synthase/phosphatase: Bathy01g02420, Bathy07g02380.
Links UDP-glucose and UDP-6-sulfoquinovose. UDP-glucose + Sulfite <=> UDP-6-sulfoquinovose + H2O (R05775, EC 3.13.1.1). Catalysed by UDP-sulfoquinovose synthase: Bathy11g03660.
Prephytoene diphosphate <=> all-trans-Phytoene + Diphosphate (R07270, EC 2.5.1.32). Catalysed by 15-cis-phytoene synthase: Bathy03g04230.
Episterol + 2 Ferrocytochrome b5 + Oxygen + 2 H+ <=> 5,7,24(28)-Ergostatrienol + 2 Ferricytochrome b5 + 2 H2O (R07505). Catalysed by Delta7-sterol 5-desaturase: Bathy03g00990.
Enzyme N6-(dihydrolipoyl)lysine + NAD+ <=> Enzyme N6-(lipoyl)lysine + NADH + H+ (R07618, EC 1.8.1.4). Catalysed by dihydrolipoyl dehydrogenase: Bathy08g04450, Bathy13g00630.

Other genes on the map:
Bathy08g00550: pyruvate phosphate dikinase [K01006; EC 2.7.9.1]
Bathy10g00780: pyruvate phosphate dikinase [K01006; EC 2.7.9.1]
Bathy10g03660: pyruvate phosphate dikinase [K01006; EC 2.7.9.1]

Name of this pathway: Biosynthesis of secondary metabolites - Bathycoccus prasinos
KEGG pathway bpg01110

Modules complete in this genome:
Tocopherol/tocotorienol biosynthesis, homogentisate + phytyl/geranylgeranyl-PP => tocopherol/tocotorienol (M00112)
Cysteine biosynthesis, serine => cysteine (M00021)
Shikimate pathway, phosphoenolpyruvate + erythrose-4P => chorismate (M00022)
Tryptophan biosynthesis, chorismate => tryptophan (M00023)
C10-C20 isoprenoid biosynthesis, bacteria (M00364)
C10-C20 isoprenoid biosynthesis, plants (M00366)
Tyrosine biosynthesis, chorismate => arogenate => tyrosine (M00040)
Threonine biosynthesis, aspartate => homoserine => threonine (M00018)
Heme biosynthesis, plants and bacteria, glutamate => heme (M00121)
C5 isoprenoid biosynthesis, non-mevalonate pathway (M00096)
Lycopene biosynthesis, geranylgeranyl-PP => lycopene (M00097)
Leucine biosynthesis, 2-oxoisovalerate => 2-oxoisocaproate (M00432)
Phenylalanine biosynthesis, chorismate => arogenate => phenylalanine (M00910)
Xanthophyll cycle (M01046)
